# 2-Oxocarboxylic acid metabolism - Streptomyces sp. MOE7
KEGG pathway stro01210
Organism: Streptomyces sp. MOE7 (Prokaryotes > Bacteria > Actinomycetota > Streptomyces)
The steps and any description are KEGG's general ones. This genome's genes are matched to them by orthology.
Class: Pathway map

[Ornithine biosynthesis, glutamate => ornithine (module M00028, complete in this genome)]
Step 1: L-Glutamate => N-Acetyl-L-glutamate. Acetyl-CoA + L-Glutamate <=> CoA + N-Acetyl-L-glutamate (R00259, EC 2.3.1.1). Catalysed by amino-acid N-acetyltransferase: STRMOE7_22105; glutamate N-acetyltransferase / amino-acid N-acetyltransferase: STRMOE7_08460; N-acetylglutamate synthase: STRMOE7_25210.
Step 2: N-Acetyl-L-glutamate => N-Acetyl-L-glutamate 5-phosphate. ATP + N-Acetyl-L-glutamate <=> ADP + N-Acetyl-L-glutamate 5-phosphate (R02649, EC 2.7.2.8). Catalysed by acetylglutamate kinase: STRMOE7_08455, STRMOE7_34010.
Step 3: N-Acetyl-L-glutamate 5-phosphate => N-Acetyl-L-glutamate 5-semialdehyde. N-Acetyl-L-glutamate 5-semialdehyde + Orthophosphate + NADP+ <=> N-Acetyl-L-glutamate 5-phosphate + NADPH + H+ (R03443, EC 1.2.1.38). Catalysed by N-acetyl-gamma-glutamyl-phosphate reductase: STRMOE7_08465.
Step 4: N-Acetyl-L-glutamate 5-semialdehyde => N-Acetylornithine. N-Acetylornithine + 2-Oxoglutarate <=> N-Acetyl-L-glutamate 5-semialdehyde + L-Glutamate (R02283, EC 2.6.1.11). Catalysed by acetylornithine/N-succinyldiaminopimelate aminotransferase: STRMOE7_08450.
Step 5: N-Acetylornithine => L-Ornithine. N-Acetylornithine + H2O <=> Acetate + L-Ornithine (R00669, EC 3.5.1.16). Catalysed by acetylornithine deacetylase: STRMOE7_34010. Alternatively: N-Acetylornithine + L-Glutamate <=> L-Ornithine + N-Acetyl-L-glutamate (R02282, EC 2.3.1.35). Catalysed by glutamate N-acetyltransferase / amino-acid N-acetyltransferase: STRMOE7_08460.

[Leucine biosynthesis, 2-oxoisovalerate => 2-oxoisocaproate (module M00432, complete in this genome)]
Step 1: 3-Methyl-2-oxobutanoic acid + Acetyl-CoA => alpha-Isopropylmalate. alpha-Isopropylmalate + CoA <=> Acetyl-CoA + 3-Methyl-2-oxobutanoic acid + H2O (R01213, EC 2.3.3.13). Catalysed by 2-isopropylmalate synthase: STRMOE7_03080, STRMOE7_27160.
Step 2: alpha-Isopropylmalate => (2R,3S)-3-Isopropylmalate. alpha-Isopropylmalate <=> 2-Isopropylmaleate + H2O (R03968, EC 4.2.1.33). Catalysed by 3-isopropylmalate/(R)-2-methylmalate dehydratase large subunit: STRMOE7_27280; 3-isopropylmalate/(R)-2-methylmalate dehydratase small subunit: STRMOE7_27285. Then: (2R,3S)-3-Isopropylmalate <=> 2-Isopropylmaleate + H2O (R04001, EC 4.2.1.33). Catalysed by 3-isopropylmalate/(R)-2-methylmalate dehydratase large subunit: STRMOE7_27280; 3-isopropylmalate/(R)-2-methylmalate dehydratase small subunit: STRMOE7_27285.
Step 3: (2R,3S)-3-Isopropylmalate => 4-Methyl-2-oxopentanoate. (2R,3S)-3-Isopropylmalate + NAD+ <=> (2S)-2-Isopropyl-3-oxosuccinate + NADH + H+ (R04426, EC 1.1.1.85). Catalysed by 3-isopropylmalate dehydrogenase: STRMOE7_27115. Then: 4-Methyl-2-oxopentanoate + CO2 <=> (2S)-2-Isopropyl-3-oxosuccinate (R01652). Non-enzymatic.

[Ectoine biosynthesis, aspartate => ectoine (module M00033, complete in this genome)]
Step 1: L-Aspartate => 4-Phospho-L-aspartate. ATP + L-Aspartate <=> ADP + 4-Phospho-L-aspartate (R00480, EC 2.7.2.4). Catalysed by aspartate kinase: STRMOE7_21260.
Step 2: 4-Phospho-L-aspartate => L-Aspartate 4-semialdehyde. L-Aspartate 4-semialdehyde + Orthophosphate + NADP+ <=> 4-Phospho-L-aspartate + NADPH + H+ (R02291, EC 1.2.1.11). Catalysed by aspartate-semialdehyde dehydrogenase: STRMOE7_13995, STRMOE7_21265.
Step 3: L-Aspartate 4-semialdehyde => L-2,4-Diaminobutanoate. L-Glutamate + L-Aspartate 4-semialdehyde <=> 2-Oxoglutarate + L-2,4-Diaminobutanoate (R06977, EC 2.6.1.76). Catalysed by diaminobutyrate-2-oxoglutarate transaminase: STRMOE7_10255, STRMOE7_28230.
Step 4: L-2,4-Diaminobutanoate => N(gamma)-Acetyldiaminobutyrate. L-2,4-Diaminobutanoate + Acetyl-CoA <=> N(gamma)-Acetyldiaminobutyrate + CoA (R06978, EC 2.3.1.178). Catalysed by L-2,4-diaminobutyric acid acetyltransferase: STRMOE7_10250.
Step 5: N(gamma)-Acetyldiaminobutyrate => Ectoine. N(gamma)-Acetyldiaminobutyrate <=> H2O + Ectoine (R06979, EC 4.2.1.108). Catalysed by L-ectoine synthase: ectC (STRMOE7_10260).

[Valine/isoleucine biosynthesis, pyruvate => valine / 2-oxobutanoate => isoleucine (module M00019, partly present)]
Step 1: Pyruvate => (S)-2-Acetolactate. (S)-2-Acetolactate + CO2 <=> 2 Pyruvate (R00226, EC 2.2.1.6). Catalysed by acetolactate synthase I/II/III large subunit: STRMOE7_00485, STRMOE7_14410, STRMOE7_19170, STRMOE7_27060; acetolactate synthase I/III small subunit: STRMOE7_27065.
Step 2: (S)-2-Acetolactate <=> 3-Hydroxy-3-methyl-2-oxobutanoic acid (R05071, EC 1.1.1.86). Catalysed by ketol-acid reductoisomerase: STRMOE7_27070.
Step 3: 3-Hydroxy-3-methyl-2-oxobutanoic acid => (R)-2,3-Dihydroxy-3-methylbutanoate. (R)-2,3-Dihydroxy-3-methylbutanoate + NADP+ <=> 3-Hydroxy-3-methyl-2-oxobutanoic acid + NADPH + H+ (R04440, EC 1.1.1.86). Catalysed by ketol-acid reductoisomerase: STRMOE7_27070.
* Alternative to steps 2-3: (S)-2-Acetolactate => (R)-2,3-Dihydroxy-3-methylbutanoate. (R)-2,3-Dihydroxy-3-methylbutanoate + NADP+ <=> (S)-2-Acetolactate + NADPH + H+ (R04439, EC 1.1.1.86). Catalysed by ketol-acid reductoisomerase: STRMOE7_27070.
Step 4: (R)-2,3-Dihydroxy-3-methylbutanoate => 3-Methyl-2-oxobutanoic acid. Reaction R04441. No gene is listed for this step.
Step 5: 3-Methyl-2-oxobutanoic acid <=> L-Valine. L-Valine + 2-Oxoglutarate <=> 3-Methyl-2-oxobutanoic acid + L-Glutamate (R01214, EC 2.6.1.42). Catalysed by branched-chain amino acid aminotransferase: STRMOE7_08285, STRMOE7_27120.
Step 6: New starting compound: 2-Oxobutanoate => (S)-2-Aceto-2-hydroxybutanoate. Pyruvate + 2-Oxobutanoate <=> (S)-2-Aceto-2-hydroxybutanoate + CO2 (R08648, EC 2.2.1.6). Catalysed by acetolactate synthase I/II/III large subunit: STRMOE7_00485, STRMOE7_14410, STRMOE7_19170, STRMOE7_27060; acetolactate synthase I/III small subunit: STRMOE7_27065.
Step 7: (S)-2-Aceto-2-hydroxybutanoate <=> (R)-3-Hydroxy-3-methyl-2-oxopentanoate (R05069, EC 1.1.1.86). Catalysed by ketol-acid reductoisomerase: STRMOE7_27070.
Step 8: (R)-3-Hydroxy-3-methyl-2-oxopentanoate => (R)-2,3-Dihydroxy-3-methylpentanoate. (R)-2,3-Dihydroxy-3-methylpentanoate + NADP+ <=> (R)-3-Hydroxy-3-methyl-2-oxopentanoate + NADPH + H+ (R05068, EC 1.1.1.86). Catalysed by ketol-acid reductoisomerase: STRMOE7_27070.
Step 9: (R)-2,3-Dihydroxy-3-methylpentanoate => (S)-3-Methyl-2-oxopentanoic acid. Reaction R05070. No gene is listed for this step.
Step 10: (S)-3-Methyl-2-oxopentanoic acid <=> L-Isoleucine. L-Isoleucine + 2-Oxoglutarate <=> (S)-3-Methyl-2-oxopentanoic acid + L-Glutamate (R02199, EC 2.6.1.42). Catalysed by branched-chain amino acid aminotransferase: STRMOE7_08285, STRMOE7_27120.

[Citrate cycle, first carbon oxidation, oxaloacetate => 2-oxoglutarate (module M00010, partly present)]
Step 1: Oxaloacetate + Acetyl-CoA => Citrate. Citrate + CoA <=> Acetyl-CoA + H2O + Oxaloacetate (R00351, EC 2.3.3.1). Catalysed by citrate synthase: STRMOE7_14335, STRMOE7_23440, STRMOE7_28425, STRMOE7_28430.
Step 2: Citrate => Isocitrate. Reaction R01325 then R01900 or R01324. No gene is listed for this step.
Step 3: Isocitrate => 2-Oxoglutarate. Isocitrate + NADP+ <=> Oxalosuccinate + NADPH + H+ (R01899, EC 1.1.1.42). Catalysed by isocitrate dehydrogenase: STRMOE7_07670. Then: Oxalosuccinate <=> 2-Oxoglutarate + CO2 (R00268, EC 1.1.1.42). Catalysed by isocitrate dehydrogenase: STRMOE7_07670. Alternatively: Isocitrate + NADP+ <=> 2-Oxoglutarate + CO2 + NADPH + H+ (R00267, EC 1.1.1.42). Catalysed by isocitrate dehydrogenase: STRMOE7_07670.

[Isoleucine biosynthesis, pyruvate => 2-oxobutanoate (module M00535, partly present)]
Step 1: Pyruvate => (R)-2-Methylmalate. Reaction R07399. No gene is listed for this step.
Step 2: (R)-2-Methylmalate => 2-Methylmaleate. (R)-2-Methylmalate <=> 2-Methylmaleate + H2O (R03896, EC 4.2.1.35). Catalysed by 3-isopropylmalate/(R)-2-methylmalate dehydratase large subunit: STRMOE7_27280; 3-isopropylmalate/(R)-2-methylmalate dehydratase small subunit: STRMOE7_27285.
Step 3: 2-Methylmaleate => D-erythro-3-Methylmalate. 2-Methylmaleate + H2O <=> D-erythro-3-Methylmalate (R03898, EC 4.2.1.35). Catalysed by 3-isopropylmalate/(R)-2-methylmalate dehydratase large subunit: STRMOE7_27280; 3-isopropylmalate/(R)-2-methylmalate dehydratase small subunit: STRMOE7_27285.
Step 4: D-erythro-3-Methylmalate => 2-Oxobutanoate. 2-Oxobutanoate + CO2 + NADH + H+ <=> D-erythro-3-Methylmalate + NAD+ (R00994, EC 1.1.1.85). Catalysed by 3-isopropylmalate dehydrogenase: STRMOE7_27115.

[Further reactions]
* L-2-Aminoadipate => LysW-gamma-L-alpha-aminoadipate. L-2-Aminoadipate + alpha-Aminoadipate carrier protein LysW + ATP <=> LysW-gamma-L-alpha-aminoadipate + ADP + Orthophosphate (R09775, EC 6.3.2.43). Catalysed by [lysine-biosynthesis-protein LysW]---L-2-aminoadipate ligase: STRMOE7_34030.
* LysW-gamma-L-alpha-aminoadipyl 6-phosphate => LysW-gamma-L-alpha-aminoadipate 6-semialdehyde. LysW-gamma-L-alpha-aminoadipyl 6-phosphate + NADPH + H+ <=> LysW-gamma-L-alpha-aminoadipate 6-semialdehyde + NADP+ + Orthophosphate (R09777, EC 1.2.1.103). Catalysed by [amino group carrier protein]-6-phospho-L-2-aminoadipate/5-phospho-L-glutamate reductase: STRMOE7_34015.
* LysW-L-glutamyl 5-phosphate => LysW-L-glutamate 5-semialdehyde. LysW-L-glutamyl 5-phosphate + NADPH + H+ <=> LysW-L-glutamate 5-semialdehyde + NADP+ + Orthophosphate (R10931, EC 1.2.1.106). Catalysed by [amino group carrier protein]-6-phospho-L-2-aminoadipate/5-phospho-L-glutamate reductase: STRMOE7_34015.
* 2-Oxoglutarate <=> L-Glutamate. L-Alanine + 2-Oxoglutarate <=> Pyruvate + L-Glutamate (R00258, EC 2.6.1.2). Catalysed by alanine-synthesizing transaminase: STRMOE7_24655, STRMOE7_32380.
* Links 2-Oxoglutarate + L-Phenylalanine and L-Glutamate + Phenylpyruvate. L-Phenylalanine + 2-Oxoglutarate <=> Phenylpyruvate + L-Glutamate (R00694, EC 2.6.1.1). Catalysed by aspartate aminotransferase: STRMOE7_04700, STRMOE7_17745.
* Links 2-Oxoglutarate + L-Tyrosine and L-Glutamate + 3-(4-Hydroxyphenyl)pyruvate. L-Tyrosine + 2-Oxoglutarate <=> 3-(4-Hydroxyphenyl)pyruvate + L-Glutamate (R00734, EC 2.6.1.1). Catalysed by aspartate aminotransferase: STRMOE7_04700, STRMOE7_17745.
* 2-Oxoglutarate => Succinyl-CoA. 2 Reduced ferredoxin + Succinyl-CoA + CO2 + 2 H+ <=> 2 Oxidized ferredoxin + 2-Oxoglutarate + CoA (R01197, EC 1.2.7.11, 1.2.7.3). Catalysed by 2-oxoglutarate/2-oxoacid ferredoxin oxidoreductase subunit alpha: STRMOE7_17895; 2-oxoglutarate/2-oxoacid ferredoxin oxidoreductase subunit beta: STRMOE7_17900.
* 2-Oxoglutarate => Succinyl-CoA. 2-Oxoglutarate + CoA + NAD+ <=> Succinyl-CoA + CO2 + NADH + H+ (R08549, EC 1.2.1.105). Catalysed by dihydrolipoyl dehydrogenase: STRMOE7_11690; multifunctional 2-oxoglutarate metabolism enzyme: kgd (STRMOE7_26065).
* 2-Oxoadipate => Glutaryl-CoA. 2-Oxoadipate + CoA + NAD+ <=> Glutaryl-CoA + CO2 + NADH + H+ (R01933, EC 1.2.1.-). Catalysed by dihydrolipoyl dehydrogenase: STRMOE7_11690.
* 2-Oxoadipate <=> L-2-Aminoadipate. L-2-Aminoadipate + 2-Oxoglutarate <=> 2-Oxoadipate + L-Glutamate (R01939, EC 2.6.1.39). Catalysed by 2-aminoadipate transaminase: STRMOE7_16960, STRMOE7_21370.
* Pyruvate => Acetyl-CoA. Pyruvate + CoA + NAD+ <=> Acetyl-CoA + CO2 + NADH + H+ (R00209, EC 1.2.1.104). Catalysed by pyruvate dehydrogenase E1 component: STRMOE7_11705, STRMOE7_12775; dihydrolipoyl dehydrogenase: STRMOE7_11690.
* Pyruvate => Acetyl-CoA. 2 Reduced ferredoxin + Acetyl-CoA + CO2 + 2 H+ <=> 2 Oxidized ferredoxin + Pyruvate + CoA (R01196, EC 1.2.7.11). Catalysed by 2-oxoglutarate/2-oxoacid ferredoxin oxidoreductase subunit alpha: STRMOE7_17895; 2-oxoglutarate/2-oxoacid ferredoxin oxidoreductase subunit beta: STRMOE7_17900.
* 3-Methyl-2-oxobutanoic acid => 2-Methylpropanoyl-CoA. 3-Methyl-2-oxobutanoic acid + CoA + NAD+ <=> 2-Methylpropanoyl-CoA + CO2 + NADH + H+ (R01210, EC 1.2.1.25). Catalysed by 2-oxoisovalerate dehydrogenase E1 component subunit alpha: STRMOE7_19520, STRMOE7_19595; 2-oxoisovalerate dehydrogenase E1 component subunit beta: STRMOE7_19515, STRMOE7_19590; dihydrolipoyl dehydrogenase: STRMOE7_11690; 2-oxoisovalerate dehydrogenase E2 component (dihydrolipoyl transacylase): STRMOE7_19510, STRMOE7_19585.
* 2-Oxobutanoate <=> (S)-2-Aminobutanoate. (S)-2-Aminobutanoate + 2-Oxoglutarate <=> 2-Oxobutanoate + L-Glutamate (R10991, EC 2.6.1.42). Catalysed by branched-chain amino acid aminotransferase: STRMOE7_08285, STRMOE7_27120.
* (S)-3-Methyl-2-oxopentanoic acid => (S)-2-Methylbutanoyl-CoA. (S)-3-Methyl-2-oxopentanoic acid + CoA + NAD+ <=> (S)-2-Methylbutanoyl-CoA + CO2 + NADH + H+ (R03171, EC 1.2.1.25). Catalysed by 2-oxoisovalerate dehydrogenase E1 component subunit alpha: STRMOE7_19520, STRMOE7_19595; 2-oxoisovalerate dehydrogenase E1 component subunit beta: STRMOE7_19515, STRMOE7_19590; dihydrolipoyl dehydrogenase: STRMOE7_11690; 2-oxoisovalerate dehydrogenase E2 component (dihydrolipoyl transacylase): STRMOE7_19510, STRMOE7_19585.
* Oxaloacetate <=> L-Aspartate. L-Aspartate + 2-Oxoglutarate <=> Oxaloacetate + L-Glutamate (R00355, EC 2.6.1.1). Catalysed by aspartate aminotransferase: STRMOE7_04700, STRMOE7_17745.
* alpha-Isopropylmalate => (2R,3S)-3-Isopropylmalate. (2R,3S)-3-Isopropylmalate <=> alpha-Isopropylmalate (R10170, EC 4.2.1.33). Catalysed by 3-isopropylmalate/(R)-2-methylmalate dehydratase large subunit: STRMOE7_27280; 3-isopropylmalate/(R)-2-methylmalate dehydratase small subunit: STRMOE7_27285.
* (2R,3S)-3-Isopropylmalate => 4-Methyl-2-oxopentanoate. (2R,3S)-3-Isopropylmalate + NAD+ <=> 4-Methyl-2-oxopentanoate + CO2 + NADH + H+ (R10052, EC 1.1.1.85). Catalysed by 3-isopropylmalate dehydrogenase: STRMOE7_27115.
* 4-Methyl-2-oxopentanoate <=> L-Leucine. L-Leucine + 2-Oxoglutarate <=> 4-Methyl-2-oxopentanoate + L-Glutamate (R01090, EC 2.6.1.42). Catalysed by branched-chain amino acid aminotransferase: STRMOE7_08285, STRMOE7_27120.
* 4-Methyl-2-oxopentanoate => 3-Methylbutanoyl-CoA. 4-Methyl-2-oxopentanoate + CoA + NAD+ <=> 3-Methylbutanoyl-CoA + CO2 + NADH + H+ (R01651, EC 1.2.1.25). Catalysed by 2-oxoisovalerate dehydrogenase E1 component subunit alpha: STRMOE7_19520, STRMOE7_19595; 2-oxoisovalerate dehydrogenase E1 component subunit beta: STRMOE7_19515, STRMOE7_19590; dihydrolipoyl dehydrogenase: STRMOE7_11690; 2-oxoisovalerate dehydrogenase E2 component (dihydrolipoyl transacylase): STRMOE7_19510, STRMOE7_19585.
* L-Alanine <=> Pyruvate. L-Alanine + Glyoxylate <=> Pyruvate + Glycine (R00369, EC 2.6.1.-). Catalysed by 2-aminoadipate transaminase: STRMOE7_16960, STRMOE7_21370.
* 2-(2'-Methylthio)ethylmalic acid <=> 3-(2'-Methylthio)ethylmalic acid (R08620, EC 4.2.1.170). Catalysed by 3-isopropylmalate/(R)-2-methylmalate dehydratase large subunit: STRMOE7_27280.
* Links 2-Oxo-5-methylthiopentanoic acid and Homomethionine. 2-Oxo-5-methylthiopentanoic acid + L-Amino acid <=> Homomethionine + 2-Oxo acid (R08622, EC 2.6.1.-). Catalysed by branched-chain amino acid aminotransferase: STRMOE7_08285, STRMOE7_27120.
* 2-(3'-Methylthio)propylmalic acid <=> 3-(3'-Methylthio)propylmalic acid (R08624, EC 4.2.1.170). Catalysed by 3-isopropylmalate/(R)-2-methylmalate dehydratase large subunit: STRMOE7_27280.
* Links 2-Oxo-6-methylthiohexanoic acid and Dihomomethionine. 2-Oxo-6-methylthiohexanoic acid + L-Amino acid <=> Dihomomethionine + 2-Oxo acid (R08626, EC 2.6.1.-). Catalysed by branched-chain amino acid aminotransferase: STRMOE7_08285, STRMOE7_27120.
* 2-(4'-Methylthio)butylmalic acid <=> 3-(4'-Methylthio)butylmalic acid (R08628, EC 4.2.1.170). Catalysed by 3-isopropylmalate/(R)-2-methylmalate dehydratase large subunit: STRMOE7_27280.
* 2-(5'-Methylthio)pentylmalic acid <=> 3-(5'-Methylthio)pentylmalic acid (R08634, EC 4.2.1.170). Catalysed by 3-isopropylmalate/(R)-2-methylmalate dehydratase large subunit: STRMOE7_27280.
* 2-(6'-Methylthio)hexylmalic acid <=> 3-(6'-Methylthio)hexylmalic acid (R08641, EC 4.2.1.170). Catalysed by 3-isopropylmalate/(R)-2-methylmalate dehydratase large subunit: STRMOE7_27280.
* 2-(7'-Methylthio)heptylmalic acid <=> 3-(7'-Methylthio)heptylmalic acid (R08645, EC 4.2.1.170). Catalysed by 3-isopropylmalate/(R)-2-methylmalate dehydratase large subunit: STRMOE7_27280.

[Modules complete in this genome]
* Ornithine biosynthesis, glutamate => ornithine (M00028)
* Ectoine biosynthesis, aspartate => ectoine (M00033)
* Leucine biosynthesis, 2-oxoisovalerate => 2-oxoisocaproate (M00432)
